A KEGG organism pathway
Organism: Vermiphilus pyriformis (Prokaryotes > Bacteria > Bacteria incertae sedis > Vermiphilus)
Genes are placed on KEGG's reference pathway by orthology. The organism may not use every step.

Reaction sequence 1:
1. UMP <=> UDP. ATP + UMP <=> ADP + UDP (R00158, EC 2.7.4.22). Catalysed by uridylate kinase: KG892_01220.
2. UDP <=> UTP. ATP + UDP <=> ADP + UTP (R00156, EC 2.7.4.6). Catalysed by nucleoside-diphosphate kinase: ndk (KG892_04125).
3. UTP => CTP. ATP + UTP + Ammonia <=> ADP + Orthophosphate + CTP (R00571, EC 6.3.4.2). Catalysed by CTP synthase: KG892_00305. Alternatively: ATP + UTP + L-Glutamine + H2O <=> ADP + Orthophosphate + CTP + L-Glutamate (R00573, EC 6.3.4.2). Catalysed by CTP synthase: KG892_00305.
4. CTP <=> CDP. ATP + CDP <=> ADP + CTP (R00570, EC 2.7.4.6). Catalysed by nucleoside-diphosphate kinase: ndk.

Reaction sequence 2 (genes listed for only part of it):
1. IMP => N6-(1,2-Dicarboxyethyl)-AMP. Reaction R01135. No gene is listed for this step.
2. N6-(1,2-Dicarboxyethyl)-AMP => AMP. Reaction R01083. No gene is listed for this step.
3. AMP => ADP. ATP + AMP <=> 2 ADP (R00127, EC 2.7.4.3). Catalysed by adenylate kinase: KG892_05405.
4. ADP => ATP. ATP + NDP <=> ADP + Nucleoside triphosphate (R00331, EC 2.7.4.6). Catalysed by nucleoside-diphosphate kinase: ndk.

Further reactions:
  L-Glutamate => L-Glutamyl-tRNA(Glu). tRNA(Glu) + L-Glutamate + ATP <=> L-Glutamyl-tRNA(Glu) + Diphosphate + AMP (R05578, EC 6.1.1.17, 6.1.1.24). Catalysed by glutamyl-tRNA synthetase: gltX (KG892_01330); nondiscriminating glutamyl-tRNA synthetase: gltX (KG892_01905).
  L-Formylkynurenine => L-Kynurenine. L-Formylkynurenine + H2O <=> Formate + L-Kynurenine (R01959, EC 3.5.1.9). Catalysed by arylformamidase: KG892_03990.
  Dihydropteroate => Dihydrofolate. ATP + Dihydropteroate + L-Glutamate <=> ADP + Orthophosphate + Dihydrofolate (R02237, EC 6.3.2.12, 6.3.2.17). Catalysed by dihydrofolate synthase / folylpolyglutamate synthase: KG892_01960.
  D-Glucose 1-phosphate => UDP-glucose. UTP + D-Glucose 1-phosphate <=> Diphosphate + UDP-glucose (R00289, EC 2.7.7.9). Catalysed by UTP--glucose-1-phosphate uridylyltransferase: KG892_00325.
  Tetrahydrofolate => 5,10-Methylenetetrahydrofolate. 5,10-Methylenetetrahydrofolate + Glycine + H2O <=> Tetrahydrofolate + L-Serine (R00945, EC 2.1.2.1). Catalysed by glycine hydroxymethyltransferase: KG892_03125.
  Tetrahydrofolate <=> THF-L-glutamate. ATP + Tetrahydrofolate + L-Glutamate <=> ADP + Orthophosphate + THF-L-glutamate (R00942, EC 6.3.2.17). Catalysed by dihydrofolate synthase / folylpolyglutamate synthase: KG892_01960.
  THF-polyglutamate <=> THF-polyglutamate. ATP + THF-polyglutamate(n) + L-Glutamate <=> ADP + Orthophosphate + THF-polyglutamate(n+1) (R04241, EC 6.3.2.17). Catalysed by dihydrofolate synthase / folylpolyglutamate synthase: KG892_01960.

This pathway is Biosynthesis of cofactors - Vermiphilus pyriformis.
KEGG pathway vpm01240
Class: Pathway map

Modules complete in this genome:
  Pyrimidine ribonucleotide biosynthesis, UMP => UDP/UTP,CDP/CTP (M00052)
